Metabolic pathways - Drosophila yakuba (part 5 of 10)
KEGG pathway dya01100
Organism: Drosophila yakuba (Eukaryotes > Animals > Insects > Diptera)
Derived from the reference map by orthology, which does not show that the pathway is active here.

beta-Oxidation, peroxisome, tri/dihydroxycholestanoyl-CoA => choloyl/chenodeoxycholoyl-CoA (module M00862, partly present):
Step 8: 3alpha,7alpha-Dihydroxy-5beta-24-oxocholestanoyl-CoA <=> Chenodeoxycholoyl-CoA. Propanoyl-CoA + Chenodeoxycholoyl-CoA <=> CoA + 3alpha,7alpha-Dihydroxy-5beta-24-oxocholestanoyl-CoA (R04811, EC 2.3.1.176). Catalysed by sterol carrier protein 2: Dyak_GE12703, Dyak_GE13211.

Heme biosynthesis, bacteria, glutamyl-tRNA => coproporphyrin III => heme (module M00926, partly present):
Step 1: L-Glutamyl-tRNA(Glu) <=> (S)-4-Amino-5-oxopentanoate. Reaction R04109. No gene is listed for this step.
Step 2: (S)-4-Amino-5-oxopentanoate <=> 5-Aminolevulinate. Reaction R02272. No gene is listed for this step.
Step 3: 5-Aminolevulinate <=> Porphobilinogen. Reaction R00036 (Dyak_GE20132), as in step 2 of module M00868.
Step 4: Porphobilinogen <=> Hydroxymethylbilane. Reaction R00084 (Dyak_GE21148), as in step 3 of module M00868.
Step 5: Hydroxymethylbilane <=> Uroporphyrinogen III. Reaction R03165 (Dyak_GE17428, Dyak_GE24337), as in step 4 of module M00868.
Step 6: Uroporphyrinogen III <=> Coproporphyrinogen III. Reaction R03197 (Dyak_Updo), as in step 5 of module M00868.
Step 7: Coproporphyrinogen III <=> Coproporphyrin III. Coproporphyrinogen III + 3 Oxygen <=> Coproporphyrin III + 3 Hydrogen peroxide (R04178, EC 1.3.3.15). Catalysed by protoporphyrinogen/coproporphyrinogen III oxidase: Dyak_GE10782.
Step 8: Coproporphyrin III <=> Fe-coproporphyrin III. Fe-coproporphyrin III + 2 H+ <=> Coproporphyrin III + Fe2+ (R11329, EC 4.99.1.9). Catalysed by protoporphyrin/coproporphyrin ferrochelatase: Dyak_GE23292.
Step 9: Fe-coproporphyrin III <=> Heme. Reaction R11522. No gene is listed for this step.

Purine degradation, xanthine => urea (module M00546, partly present):
Step 1: Xanthine <=> Urate. Reaction R02103 (Dyak_ry, Dyak_GE26365, Dyak_GE26366, Dyak_GE26367, Dyak_GE26368), as in step 7 of module M00958. Alternatively: Reaction R02107 (Dyak_ry, Dyak_GE26365, Dyak_GE26366, Dyak_GE26367, Dyak_GE26368), as in step 7 of module M00958.
Step 2: Urate <=> 5-Hydroxyisourate. Urate + Oxygen + H2O <=> 5-Hydroxyisourate + Hydrogen peroxide (R02106, EC 1.7.3.3). Catalysed by urate oxidase: Dyak_GE14614.
Step 3: 5-Hydroxyisourate <=> 5-Hydroxy-2-oxo-4-ureido-2,5-dihydro-1H-imidazole-5-carboxylate. 5-Hydroxyisourate + H2O <=> 5-Hydroxy-2-oxo-4-ureido-2,5-dihydro-1H-imidazole-5-carboxylate (R06601, EC 3.5.2.17). Catalysed by 5-hydroxyisourate hydrolase: Dyak_GE13067.
Step 4: 5-Hydroxy-2-oxo-4-ureido-2,5-dihydro-1H-imidazole-5-carboxylate <=> (S)-Allantoin. Reaction R06604. No gene is listed for this step.
Step 5: (S)-Allantoin <=> Allantoate. (S)-Allantoin + H2O <=> Allantoate (R02425, EC 3.5.2.5). Catalysed by allantoinase: Dyak_GE17722.
Step 6: Allantoate <=> Urea. Reaction R02422. No gene is listed for this step.

N-glycan biosynthesis, complex type (module M00075, partly present):
Step 1: (GlcNAc)3 (Man)5 (Asn)1 <=> (GlcNAc)3 (Man)3 (Asn)1. G00013 + 2 H2O <=> G00014 + 2 alpha-D-Mannose (R05984, EC 3.2.1.114). Catalysed by alpha-mannosidase II: Dyak_GE25950.
Step 2: (GlcNAc)3 (Man)3 (Asn)1 <=> (GlcNAc)4 (Man)3 (Asn)1. UDP-N-acetyl-D-glucosamine + G00014 <=> UDP + G00015 (R05985, EC 2.4.1.143). Catalysed by alpha-1,6-mannosyl-glycoprotein beta-1,2-N-acetylglucosaminyltransferase: Dyak_GE23425.
Step 3: (GlcNAc)4 (Man)3 (Asn)1 <=> (GlcNAc)5 (Man)3 (Asn)1. UDP-N-acetyl-D-glucosamine + G00015 <=> UDP + G00019 (R05986, EC 2.4.1.144). Catalysed by beta-1,4-mannosyl-glycoprotein beta-1,4-N-acetylglucosaminyltransferase: Dyak_GE11886.
Step 4: From the product of step 2: (GlcNAc)4 (Man)3 (Asn)1 <=> (GlcNAc)5 (Man)3 (Asn)1. UDP-N-acetyl-D-glucosamine + G00015 <=> UDP + G00020 (R05987, EC 2.4.1.145). Catalysed by alpha-1,3-mannosylglycoprotein beta-1,4-N-acetylglucosaminyltransferase A/B: Dyak_GE20004, Dyak_GE22027.
Step 5: (GlcNAc)5 (Man)3 (Asn)1 <=> (GlcNAc)6 (Man)3 (Asn)1. Reaction R05991. No gene is listed for this step.
Step 6: (GlcNAc)6 (Man)3 (Asn)1 <=> (GlcNAc)7 (Man)3 (Asn)1. Reaction R05992. No gene is listed for this step.
Step 7: From the product of step 2: (GlcNAc)4 (Man)3 (Asn)1 <=> Core fucose. GDP-L-fucose + G00015 <=> GDP + Core fucose (R05988, EC 2.4.1.68). Catalysed by glycoprotein 6-alpha-L-fucosyltransferase: Dyak_FucT6 (Dyak_GE17606).
Step 8: Core fucose <=> (Gal)2 (GlcNAc)4 (LFuc)1 (Man)3 (Asn)1. Reaction R05989. No gene is listed for this step.
Step 9: (Gal)2 (GlcNAc)4 (LFuc)1 (Man)3 (Asn)1 <=> DS 3. Reaction R05990. No gene is listed for this step.

NAD biosynthesis, tryptophan => quinolinate => NAD (module M00912, partly present):
Step 1: L-Tryptophan <=> L-Formylkynurenine. L-Tryptophan + Oxygen <=> L-Formylkynurenine (R00678, EC 1.13.11.11). Catalysed by tryptophan 2,3-dioxygenase: Dyak_v (Dyak_GE15897).
Step 2: L-Formylkynurenine <=> L-Kynurenine. L-Formylkynurenine + H2O <=> Formate + L-Kynurenine (R01959, EC 3.5.1.9). Catalysed by arylformamidase: Dyak_GE18436.
Step 3: L-Kynurenine <=> 3-Hydroxy-L-kynurenine. L-Kynurenine + Oxygen + NADPH + H+ <=> 3-Hydroxy-L-kynurenine + NADP+ + H2O (R01960, EC 1.14.13.9). Catalysed by kynurenine 3-monooxygenase: Dyak_GE23640.
Step 4: 3-Hydroxy-L-kynurenine <=> 3-Hydroxyanthranilate. Reaction R02668. No gene is listed for this step.
Step 5: 3-Hydroxyanthranilate <=> 2-Amino-3-carboxymuconate semialdehyde. Reaction R02665. No gene is listed for this step.
Step 6: 2-Amino-3-carboxymuconate semialdehyde <=> Quinolinate. Quinolinate + H2O <=> 2-Amino-3-carboxymuconate semialdehyde (R04293). Non-enzymatic.
Step 7: Quinolinate <=> Nicotinate D-ribonucleotide. Reaction R03348. No gene is listed for this step.
Step 8: Nicotinate D-ribonucleotide <=> Deamino-NAD+. ATP + Nicotinate D-ribonucleotide <=> Diphosphate + Deamino-NAD+ (R03005, EC 2.7.7.1, 2.7.7.18). Catalysed by nicotinamide mononucleotide adenylyltransferase: Dyak_GE23535.
Step 9: Deamino-NAD+ <=> NAD+. ATP + Deamino-NAD+ + L-Glutamine + H2O <=> AMP + Diphosphate + NAD+ + L-Glutamate (R00257, EC 6.3.5.1). Catalysed by NAD+ synthase (glutamine-hydrolysing): Dyak_GE16145.

Juvenile hormone biosynthesis, insects, farnesyl-PP => juvenile hormone III (module M01047, partly present):
Step 1: trans,trans-Farnesyl diphosphate <=> (2E,6E)-Farnesol. trans,trans-Farnesyl diphosphate + 2 H2O <=> (2E,6E)-Farnesol + 2 Orthophosphate (R08144, EC 3.1.3.-). Catalysed by farnesyl diphosphate phosphatase: Dyak_GE15672, Dyak_GE16927, Dyak_GE17588.
Step 2: (2E,6E)-Farnesol <=> 2-trans,6-trans-Farnesal. (2E,6E)-Farnesol + NADP+ <=> 2-trans,6-trans-Farnesal + NADPH + H+ (R03264, EC 1.1.1.216). Catalysed by NADP+-dependent farnesol dehydrogenase: Dyak_GE15259, Dyak_GE15260, Dyak_GE17313, Dyak_GE17424, Dyak_GE17599, Dyak_GE18948, Dyak_GE20052, Dyak_GE25000.
Step 3: 2-trans,6-trans-Farnesal <=> Farnesoic acid. 2-trans,6-trans-Farnesal + NAD+ + H2O <=> Farnesoic acid + NADH + H+ (R08146, EC 1.2.1.3). Catalysed by aldehyde dehydrogenase (NAD+): Dyak_GE10603, Dyak_GE18837.
Step 4: Farnesoic acid <=> Methyl farnesoate. Farnesoic acid + S-Adenosyl-L-methionine <=> Methyl farnesoate + S-Adenosyl-L-homocysteine (R08147, EC 2.1.1.325). Catalysed by juvenile hormone-III synthase: Dyak_GE13105.
Step 5: Methyl farnesoate <=> Juvenile hormone III. Reaction R08148. No gene is listed for this step.
Step 6: From the product of step 3: Farnesoic acid <=> Juvenile hormone III acid. Reaction R10925. No gene is listed for this step.
Step 7: Juvenile hormone III acid <=> Juvenile hormone III. Juvenile hormone III acid + S-Adenosyl-L-methionine <=> Juvenile hormone III + S-Adenosyl-L-homocysteine (R08151, EC 2.1.1.325). Catalysed by juvenile hormone-III synthase: Dyak_GE13105.

De novo pyrimidine biosynthesis, glutamine (+ PRPP) => UMP (module M00051, partly present):
Step 1: L-Glutamine <=> Carbamoyl phosphate. 2 ATP + L-Glutamine + HCO3- + H2O <=> 2 ADP + Orthophosphate + L-Glutamate + Carbamoyl phosphate (R00575, EC 6.3.5.5). Catalysed by carbamoyl-phosphate synthase / aspartate carbamoyltransferase / dihydroorotase: Dyak_GE17287.
Step 2: Carbamoyl phosphate <=> N-Carbamoyl-L-aspartate. Carbamoyl phosphate + L-Aspartate <=> Orthophosphate + N-Carbamoyl-L-aspartate (R01397, EC 2.1.3.2). Catalysed by carbamoyl-phosphate synthase / aspartate carbamoyltransferase / dihydroorotase: Dyak_GE17287.
Step 3: N-Carbamoyl-L-aspartate <=> (S)-Dihydroorotate. (S)-Dihydroorotate + H2O <=> N-Carbamoyl-L-aspartate (R01993, EC 3.5.2.3). Catalysed by carbamoyl-phosphate synthase / aspartate carbamoyltransferase / dihydroorotase: Dyak_GE17287.
Step 4: (S)-Dihydroorotate <=> Orotate. (S)-Dihydroorotate + Quinone <=> Orotate + Hydroquinone (R01868, EC 1.3.5.2). Catalysed by dihydroorotate dehydrogenase: Dyak_GE24838.
Step 5: Orotate + 5-Phospho-alpha-D-ribose 1-diphosphate <=> Orotidine 5'-phosphate. Reaction R01870. No gene is listed for this step.
Step 6: Orotidine 5'-phosphate <=> UMP. Reaction R00965. No gene is listed for this step.

Catecholamine biosynthesis, tyrosine => dopamine => noradrenaline => adrenaline (module M00042, partly present):
Step 1: L-Tyrosine <=> 3,4-Dihydroxy-L-phenylalanine. L-Tyrosine + Oxygen <=> 3,4-Dihydroxy-L-phenylalanine + H2O (R00731, EC 1.14.18.1). Catalysed by tyrosinase: Dyak_GE10651, Dyak_GE13951, Dyak_GE14257, Dyak_GE22642. Alternatively: Tetrahydrobiopterin + L-Tyrosine + Oxygen <=> 3,4-Dihydroxy-L-phenylalanine + Dihydrobiopterin + H2O (R01815, EC 1.14.16.2). Catalysed by tyrosine 3-monooxygenase: Dyak_GE20472.
Step 2: 3,4-Dihydroxy-L-phenylalanine <=> Dopamine. 3,4-Dihydroxy-L-phenylalanine <=> Dopamine + CO2 (R02080, EC 4.1.1.28). Catalysed by aromatic-L-amino-acid/L-tryptophan decarboxylase: Dyak_GE12670.
Step 3: Dopamine <=> L-Noradrenaline. Dopamine + 2 Ascorbate + Oxygen <=> L-Noradrenaline + 2 Monodehydroascorbate + H2O (R02535, EC 1.14.17.1). Catalysed by dopamine beta-monooxygenase: Dyak_GE15754.
Step 4: L-Noradrenaline <=> L-Adrenaline. Reaction R02533. No gene is listed for this step.

Keratan sulfate degradation (module M00079, partly present):
Step 1: Keratan sulfate <=> (Gal)2 (GlcNAc)2 (S)3. Reaction R07805. No gene is listed for this step.
Step 2: (Gal)2 (GlcNAc)2 (S)3 <=> (Gal)2 (GlcNAc)2 (S)2. Reaction R07806. No gene is listed for this step.
Step 3: (Gal)2 (GlcNAc)2 (S)2 <=> (Gal)1 (GlcNAc)2 (S)2. G01977 + H2O <=> G13073 + D-Galactose (R07807, EC 3.2.1.23). Catalysed by beta-galactosidase: Dyak_GE18961, Dyak_GE26154.
Step 4: (Gal)1 (GlcNAc)2 (S)2 <=> (Gal)1 (GlcNAc)2 (S)1. G13073 + H2O <=> G13074 + Sulfate (R07808, EC 3.1.6.14). Catalysed by N-acetylglucosamine-6-sulfatase: Dyak_GE13365.
Step 5: (Gal)1 (GlcNAc)2 (S)1 <=> (Gal)1 (GlcNAc)1 (S)1. G13074 + H2O <=> G01391 + N-Acetyl-D-glucosamine (R07809, EC 3.2.1.52). Catalysed by hexosaminidase: Dyak_GE15800, Dyak_GE21437.
- Alternative to steps 4-5: (Gal)1 (GlcNAc)2 (S)2 <=> (Gal)1 (GlcNAc)1 (S)1. G13073 + H2O <=> G01391 + N-Acetyl-D-glucosamine 6-sulfate (R07810, EC 3.2.1.52). Catalysed by hexosaminidase: Dyak_GE15800, Dyak_GE21437.

Lipoic acid biosynthesis, plants and bacteria, octanoyl-ACP => dihydrolipoyl-E2/H (module M00881, partly present):
Step 1: Octanoyl-[acp] <=> [Lipoyl-carrier protein E2]-N6-octanoyl-L-lysine. Octanoyl-[acp] + Lipoyl-carrier protein E2 <=> [Lipoyl-carrier protein E2]-N6-octanoyl-L-lysine + Acyl-carrier protein (R12427, EC 2.3.1.181). Catalysed by lipoyltransferase 1: Dyak_GE11767.
Step 2: [Lipoyl-carrier protein E2]-N6-octanoyl-L-lysine <=> Enzyme N6-(dihydrolipoyl)lysine. [Lipoyl-carrier protein E2]-N6-octanoyl-L-lysine + [Fe-S] cluster scaffold protein carrying a [4Fe-4S]2+ cluster + 2 S-Adenosyl-L-methionine + 2 Reduced [2Fe-2S] ferredoxin + 8 H+ <=> Enzyme N6-(dihydrolipoyl)lysine + [Fe-S] cluster scaffold protein + 2 Hydrogen sulfide + 4 Fe2+ + 2 L-Methionine + 2 5'-Deoxyadenosine + 2 Oxidized [2Fe-2S] ferredoxin (R12423, EC 2.8.1.8). Catalysed by lipoyl synthase: Dyak_GE22400, Dyak_GE22745.
Step 3: From the substrate of step 1: Octanoyl-[acp] <=> [Glycine cleavage system H]-N6-octanoyl-L-lysine. Reaction R12428 (Dyak_GE25349), as in step 1 of module M00883.
Step 4: [Glycine cleavage system H]-N6-octanoyl-L-lysine <=> Dihydrolipoylprotein. Reaction R12424 (Dyak_GE22400, Dyak_GE22745), as in step 2 of module M00883.

Ornithine-ammonia cycle (module M00978, partly present):
Step 1: Ammonia <=> L-Glutamine. ATP + L-Glutamate + Ammonia <=> ADP + Orthophosphate + L-Glutamine (R00253, EC 6.3.1.2). Catalysed by glutamine synthetase: Dyak_GE15935, Dyak_GE16593.
Step 2: L-Glutamine <=> Carbamoyl phosphate. Reaction R00575 (Dyak_GE17287), as in step 1 of module M00051.
Step 3: Carbamoyl phosphate <=> L-Citrulline. Reaction R01398. No gene is listed for this step.
Step 4: L-Citrulline <=> N-(L-Arginino)succinate. ATP + L-Citrulline + L-Aspartate <=> AMP + Diphosphate + N-(L-Arginino)succinate (R01954, EC 6.3.4.5). Catalysed by argininosuccinate synthase: Dyak_GE25842.
Step 5: N-(L-Arginino)succinate <=> L-Arginine. N-(L-Arginino)succinate <=> Fumarate + L-Arginine (R01086, EC 4.3.2.1). Catalysed by argininosuccinate lyase: Dyak_GE10720.
Step 6: L-Arginine <=> CO2 + Ammonia. Reaction R13308. No gene is listed for this step.

Melatonin biosynthesis, animals, tryptophan => serotonin => melatonin (module M00037, partly present):
Step 1: L-Tryptophan <=> 5-Hydroxy-L-tryptophan. Tetrahydrobiopterin + L-Tryptophan + Oxygen <=> 5-Hydroxy-L-tryptophan + Dihydrobiopterin + H2O (R01814, EC 1.14.16.4). Catalysed by tryptophan 5-monooxygenase: Dyak_GE20982.
Step 2: 5-Hydroxy-L-tryptophan <=> Serotonin. 5-Hydroxy-L-tryptophan <=> Serotonin + CO2 (R02701, EC 4.1.1.28). Catalysed by aromatic-L-amino-acid/L-tryptophan decarboxylase: Dyak_GE12670.
Step 3: Serotonin <=> N-Acetylserotonin. Acetyl-CoA + Serotonin <=> CoA + N-Acetylserotonin (R02911, EC 2.3.1.87). Catalysed by arylalkylamine N-acetyltransferase: Dyak_GE14383.
Step 4: N-Acetylserotonin <=> Melatonin. Reaction R03130. No gene is listed for this step.

Galactose degradation, Leloir pathway, galactose => alpha-D-glucose-1P (module M00632, partly present):
Step 1: D-Galactose <=> alpha-D-Galactose (R10619, EC 5.1.3.3). Catalysed by aldose 1-epimerase: Dyak_GE16137, Dyak_GE18537, Dyak_GE19780, Dyak_GE19781, Dyak_GE20511, Dyak_GE23041, Dyak_GE23042.
Step 2: alpha-D-Galactose <=> alpha-D-Galactose 1-phosphate. Reaction R01092. No gene is listed for this step.
Step 3: alpha-D-Galactose 1-phosphate + UDP-glucose <=> UDP-alpha-D-galactose + D-Glucose 1-phosphate. UDP-glucose + alpha-D-Galactose 1-phosphate <=> D-Glucose 1-phosphate + UDP-alpha-D-galactose (R00955, EC 2.7.7.12). Catalysed by UDPglucose--hexose-1-phosphate uridylyltransferase: Dyak_GE18419.
Step 4: UDP-alpha-D-galactose <=> UDP-glucose. UDP-glucose <=> UDP-alpha-D-galactose (R00291, EC 5.1.3.2). Catalysed by UDP-glucose 4-epimerase: Dyak_GE21095.

Dermatan sulfate degradation (module M00076, partly present):
Step 1: Dermatan sulfate <=> (GalNAc)2 (GlcA)1 (LIdoA)1 (S)3. Reaction R07820. No gene is listed for this step.
Step 2: (GalNAc)2 (GlcA)1 (LIdoA)1 (S)3 <=> (GalNAc)2 (GlcA)1 (LIdoA)1 (S)2. G13041 + H2O <=> G13042 + Sulfate (R07821, EC 3.1.6.13). Catalysed by iduronate 2-sulfatase: Dyak_GE21364.
Step 3: (GalNAc)2 (GlcA)1 (LIdoA)1 (S)2 <=> (GalNAc)2 (GlcA)1 (S)2. G13042 + H2O <=> G12336 + L-Iduronic acid (R07822, EC 3.2.1.76). Catalysed by L-iduronidase: Dyak_GE13010.
Step 4: (GalNAc)2 (GlcA)1 (S)2 <=> (GalNAc)2 (GlcA)1 (S)1. G12336 + H2O <=> G13043 + Sulfate (R07823, EC 3.1.6.12). Catalysed by arylsulfatase B: Dyak_GE19935.
Step 5: (GalNAc)2 (GlcA)1 (S)1 <=> DWA-2. Reaction R07824. No gene is listed for this step.

CMP-Neu5Ac/Neu5Gc biosynthesis, animals, UDP-GlcNAc => CMP-Neu5Ac => CMP-Neu5Gc (module M00955, partly present):
Step 1: UDP-N-acetyl-alpha-D-glucosamine <=> N-Acetyl-D-mannosamine. Reaction R00414. No gene is listed for this step.
Step 2: N-Acetyl-D-mannosamine <=> N-Acetyl-D-mannosamine 6-phosphate. Reaction R02705. No gene is listed for this step.
Step 3: N-Acetyl-D-mannosamine 6-phosphate <=> N-Acetylneuraminate 9-phosphate. N-Acetylneuraminate 9-phosphate + Orthophosphate <=> N-Acetyl-D-mannosamine 6-phosphate + Phosphoenolpyruvate + H2O (R04435, EC 2.5.1.56, 2.5.1.57). Catalysed by sialic acid synthase: Dyak_GE26192.
Step 4: N-Acetylneuraminate 9-phosphate <=> N-Acetylneuraminate. N-Acetylneuraminate 9-phosphate + H2O <=> N-Acetylneuraminate + Orthophosphate (R01805, EC 3.1.3.29). Catalysed by N-acylneuraminate-9-phosphatase: Dyak_GE16428.
Step 5: N-Acetylneuraminate <=> CMP-N-acetylneuraminate. CTP + N-Acetylneuraminate <=> Diphosphate + CMP-N-acetylneuraminate (R01117, EC 2.7.7.43). Catalysed by N-acylneuraminate/3-deoxy-D-glycero-D-galacto-nononate cytidylyltransferase: Dyak_GE22447.
Step 6: CMP-N-acetylneuraminate <=> CMP-N-glycoloylneuraminate. Reaction R01115. No gene is listed for this step.

Inositol phosphate metabolism, Ins(1,3,4)P3 => phytate (module M00132, partly present):
Step 1: 1D-myo-Inositol 1,3,4-trisphosphate <=> 1D-myo-Inositol 1,3,4,6-tetrakisphosphate. Reaction R03429. No gene is listed for this step.
Step 2: 1D-myo-Inositol 1,3,4,6-tetrakisphosphate <=> 1D-myo-Inositol 1,3,4,5,6-pentakisphosphate. ATP + 1D-myo-Inositol 1,3,4,6-tetrakisphosphate <=> ADP + 1D-myo-Inositol 1,3,4,5,6-pentakisphosphate (R03478, EC 2.7.1.140). Catalysed by inositol-polyphosphate multikinase: Dyak_GE16007.
Step 3: 1D-myo-Inositol 1,3,4,5,6-pentakisphosphate <=> Phytic acid. Phytic acid + ADP <=> 1D-myo-Inositol 1,3,4,5,6-pentakisphosphate + ATP (R05202, EC 2.7.1.158). Catalysed by inositol-pentakisphosphate 2-kinase: Dyak_GE12145.

Phosphatidylethanolamine (PE) biosynthesis, PA => PS => PE (module M00093, partly present):
Step 1: Phosphatidate <=> CDP-diacylglycerol. CTP + Phosphatidate <=> Diphosphate + CDP-diacylglycerol (R01799, EC 2.7.7.41). Catalysed by phosphatidate cytidylyltransferase: Dyak_GE21660.
Step 2: CDP-diacylglycerol <=> Phosphatidylserine. Reaction R01800. No gene is listed for this step.
Step 3: Phosphatidylserine <=> Phosphatidylethanolamine. Phosphatidylserine <=> Phosphatidylethanolamine + CO2 (R02055, EC 4.1.1.65). Catalysed by phosphatidylserine decarboxylase: Dyak_GE23441.

Further reactions:
- (25R)-3alpha,7alpha,12alpha-Trihydroxy-5beta-cholestan-26-oyl-CoA <=> (25S)-3alpha,7alpha,12alpha-Trihydroxy-5beta-cholestan-26-oyl-CoA (R08734, EC 5.1.99.4). Catalysed by alpha-methylacyl-CoA racemase: Dyak_GE13545.
- (25R)-3alpha,7alpha-Dihydroxy-5beta-cholestanoyl-CoA <=> (25S)-3alpha,7alpha-Dihydroxy-5beta-cholestanoyl-CoA (R08739, EC 5.1.99.4). Catalysed by alpha-methylacyl-CoA racemase: Dyak_GE13545.
- 4,4-Dimethyl-5alpha-cholesta-8,14,24-trien-3beta-ol <=> 14-Demethyllanosterol. 14-Demethyllanosterol + NADP+ <=> 4,4-Dimethyl-5alpha-cholesta-8,14,24-trien-3beta-ol + NADPH + H+ (R05639, EC 1.3.1.70). Catalysed by Delta14-sterol reductase (lamin-B receptor): Dyak_GE12220.
- OPC8-CoA <=> trans-2-Enoyl-OPC8-CoA. OPC8-CoA + FAD <=> trans-2-Enoyl-OPC8-CoA + FADH2 (R07888, EC 1.3.3.6). Catalysed by acyl-CoA oxidase: Dyak_GE11899, Dyak_GE12194, Dyak_GE12195, Dyak_GE12655, Dyak_GE15692, Dyak_GE18444.
- OPC6-CoA <=> trans-2-Enoyl-OPC6-CoA. OPC6-CoA + FAD <=> trans-2-Enoyl-OPC6-CoA + FADH2 (R07892, EC 1.3.3.6). Catalysed by acyl-CoA oxidase: Dyak_GE11899, Dyak_GE12194, Dyak_GE12195, Dyak_GE12655, Dyak_GE15692, Dyak_GE18444.
- OPC4-CoA <=> trans-2-Enoyl-OPC4-CoA. OPC4-CoA + FAD <=> trans-2-Enoyl-OPC4-CoA + FADH2 (R07896, EC 1.3.3.6). Catalysed by acyl-CoA oxidase: Dyak_GE11899, Dyak_GE12194, Dyak_GE12195, Dyak_GE12655, Dyak_GE15692, Dyak_GE18444.
- 4-Coumarate <=> p-Coumaroyl-CoA. ATP + 4-Coumarate + CoA <=> AMP + Diphosphate + p-Coumaroyl-CoA (R01616, EC 6.2.1.12). Catalysed by 4-coumarate--CoA ligase: Dyak_GE13452, Dyak_GE13453, Dyak_GE16079, Dyak_GE23452.
- Pyruvate <=> Oxaloacetate. ATP + Pyruvate + HCO3- <=> ADP + Orthophosphate + Oxaloacetate (R00344, EC 6.4.1.1). Catalysed by pyruvate carboxylase: Dyak_GE21984.
- Citrate <=> Acetyl-CoA. ATP + Citrate + CoA <=> ADP + Orthophosphate + Acetyl-CoA + Oxaloacetate (R00352, EC 2.3.3.8). Catalysed by ATP citrate (pro-S)-lyase: Dyak_GE14108.
- 2-Oxoglutarate <=> L-Glutamate. L-Glutamate + NADP+ + H2O <=> 2-Oxoglutarate + Ammonia + NADPH + H+ (R00248, EC 1.4.1.3). Catalysed by glutamate dehydrogenase (NAD(P)+): Dyak_GE10843, Dyak_GE23967.
- D-Erythrose 4-phosphate + Glycerone phosphate <=> Sedoheptulose 1,7-bisphosphate. Sedoheptulose 1,7-bisphosphate <=> Glycerone phosphate + D-Erythrose 4-phosphate (R01829, EC 4.1.2.13). Catalysed by fructose-bisphosphate aldolase, class I: Dyak_GE10635, Dyak_GE23665.
- 3-Methyl-2-oxobutanoic acid <=> L-Valine. L-Valine + 2-Oxoglutarate <=> 3-Methyl-2-oxobutanoic acid + L-Glutamate (R01214, EC 2.6.1.42). Catalysed by branched-chain amino acid aminotransferase: Dyak_GE17074.
- (S)-3-Methyl-2-oxopentanoic acid <=> L-Isoleucine. L-Isoleucine + 2-Oxoglutarate <=> (S)-3-Methyl-2-oxopentanoic acid + L-Glutamate (R02199, EC 2.6.1.42). Catalysed by branched-chain amino acid aminotransferase: Dyak_GE17074.
- Dolichyl phosphate D-mannose + [Protein]-L-serine <=> (Man)1 (Ser/Thr)1. Dolichyl phosphate D-mannose + [Protein]-L-serine <=> Dolichyl phosphate + G13027 (R07620, EC 2.4.1.109). Catalysed by dolichyl-phosphate-mannose-protein mannosyltransferase: Dyak_GE16638, Dyak_GE20200.
- (GalNAc)1 (GlcNAc)1 (Man)1 (Rib-ol)1 (P)2 (Ser/Thr)1 <=> (GalNAc)1 (GlcNAc)1 (Man)1 (Rib-ol)2 (P)3 (Ser/Thr)1. G13093 + CDP-ribitol <=> G13094 + CMP (R12295, EC 2.7.8.-). Catalysed by fukutin-related protein: Dyak_GE13757.
- (GalNAc)1 (GlcNAc)1 (Man)1 (Rib-ol)2 (Xyl)1 (P)3 (Ser/Thr)1 <=> (GalNAc)1 (GlcA)1 (GlcNAc)1 (Man)1 (Rib-ol)2 (Xyl)1 (P)3 (Ser/Thr)1. G13095 + UDP-D-glucuronate <=> G13096 + UDP (R12296, EC 2.4.1.-). Catalysed by beta-1,4-glucuronyltransferase 1: Dyak_GE14380.
- D-Glycerate <=> 2-Phospho-D-glycerate. D-Glycerate + ATP <=> 2-Phospho-D-glycerate + ADP (R08572, EC 2.7.1.165). Catalysed by glycerate 2-kinase: Dyak_GE18155.
- L-Glutamate <=> L-Glutamyl-tRNA(Glu). tRNA(Glu) + L-Glutamate + ATP <=> L-Glutamyl-tRNA(Glu) + Diphosphate + AMP (R05578, EC 6.1.1.17). Catalysed by glutamyl-tRNA synthetase: Dyak_GE22553, Dyak_GE23000; bifunctional glutamyl/prolyl-tRNA synthetase: Dyak_GE10840.
- Malonyl-[acp] methyl ester <=> 3-Ketoglutaryl-[acp] methyl ester. Malonyl-[acp] methyl ester + Malonyl-[acyl-carrier protein] <=> 3-Ketoglutaryl-[acp] methyl ester + CO2 + Acyl-carrier protein (R10115, EC 2.3.1.179). Catalysed by 3-oxoacyl-[acyl-carrier-protein] synthase II: Dyak_GE10150.
- Glutaryl-[acp] methyl ester <=> 3-Ketopimeloyl-[acp] methyl ester. Glutaryl-[acp] methyl ester + Malonyl-[acyl-carrier protein] <=> 3-Ketopimeloyl-[acp] methyl ester + CO2 + Acyl-carrier protein (R10119, EC 2.3.1.179). Catalysed by 3-oxoacyl-[acyl-carrier-protein] synthase II: Dyak_GE10150.
- Uridine <=> alpha-D-Ribose 1-phosphate. Uridine + Orthophosphate <=> Uracil + alpha-D-Ribose 1-phosphate (R01876, EC 2.4.2.3). Catalysed by uridine phosphorylase: Dyak_GE10606, Dyak_GE11621, Dyak_GE14961.
- Riboflavin <=> FMN. ATP + Riboflavin <=> ADP + FMN (R00549, EC 2.7.1.26). Catalysed by riboflavin kinase: Dyak_GE25761.
- FMN <=> FAD. ATP + FMN <=> Diphosphate + FAD (R00161, EC 2.7.7.2). Catalysed by FAD synthetase: Dyak_GE16191, Dyak_GE18655.
- L-Cystathionine <=> L-Homocysteine. L-Cystathionine + H2O <=> L-Homocysteine + Ammonia + Pyruvate (R01286, EC 4.4.1.13). Catalysed by kynurenine---oxoglutarate transaminase / cysteine-S-conjugate beta-lyase / glutamine---phenylpyruvate transaminase: Dyak_GE10079.
- 5-Carboxy-2-pentenoyl-CoA <=> (3S)-3-Hydroxyadipyl-CoA. 5-Carboxy-2-pentenoyl-CoA + H2O <=> (3S)-3-Hydroxyadipyl-CoA (R06942, EC 4.2.1.17). Catalysed by enoyl-CoA hydratase: Dyak_GE13337; enoyl-CoA hydratase / long-chain 3-hydroxyacyl-CoA dehydrogenase: Dyak_GE10479.
- D-Fructose 6-phosphate <=> D-Mannose 6-phosphate. D-Mannose 6-phosphate <=> D-Fructose 6-phosphate (R00772, EC 5.3.1.8). Catalysed by mannose-6-phosphate isomerase: Dyak_GE25982.
- Oxaloacetate <=> L-Aspartate. L-Aspartate + 2-Oxoglutarate <=> Oxaloacetate + L-Glutamate (R00355, EC 2.6.1.1). Catalysed by aspartate aminotransferase, cytoplasmic: Dyak_GE11758; aspartate aminotransferase, mitochondrial: Dyak_GE15280.
- Pyruvate <=> L-Alanine. L-Alanine + 2-Oxoglutarate <=> Pyruvate + L-Glutamate (R00258, EC 2.6.1.2). Catalysed by alanine transaminase: Dyak_GE17071.
- 7,8-Dihydroneopterin 3'-triphosphate <=> 6-Carboxy-5,6,7,8-tetrahydropterin. 7,8-Dihydroneopterin 3'-triphosphate + H2O <=> 6-Carboxy-5,6,7,8-tetrahydropterin + Acetaldehyde + Triphosphate (R09959, EC 4.1.2.50). Catalysed by 6-pyruvoyltetrahydropterin/6-carboxytetrahydropterin synthase: Dyak_GE12609.
- Acetate <=> Acetyl-CoA. ATP + Acetate + CoA <=> AMP + Diphosphate + Acetyl-CoA (R00235, EC 6.2.1.1). Catalysed by acetyl-CoA synthetase: Dyak_GE22350, Dyak_GE22961.
- 2-Oxo-3-hydroxy-4-phosphobutanoate <=> O-Phospho-4-hydroxy-L-threonine. O-Phospho-4-hydroxy-L-threonine + 2-Oxoglutarate <=> 2-Oxo-3-hydroxy-4-phosphobutanoate + L-Glutamate (R05085, EC 2.6.1.52). Catalysed by phosphoserine aminotransferase: Dyak_GE23844.
- Pyridoxine phosphate <=> Pyridoxal phosphate. Pyridoxine phosphate + Oxygen <=> Hydrogen peroxide + Pyridoxal phosphate (R00278, EC 1.4.3.5). Catalysed by pyridoxamine 5'-phosphate oxidase: Dyak_GE11187, Dyak_GE11188, Dyak_GE24943.
- Thiamin monophosphate <=> Thiamine. Thiamin monophosphate + H2O <=> Thiamine + Orthophosphate (R02135, EC 3.1.3.1, 3.1.3.2). Catalysed by alkaline phosphatase: Dyak_GE10917, Dyak_GE11692, Dyak_GE11693, Dyak_GE11694, Dyak_GE13250, Dyak_GE17198, Dyak_GE19286, Dyak_GE20547, Dyak_GE21498, Dyak_GE22333, Dyak_GE22974, Dyak_GE24706, Dyak_GE25027, Dyak_GE25953; low molecular weight phosphotyrosine protein phosphatase: Dyak_GE24417, Dyak_primo-1 (Dyak_GE24418), Dyak_GE24419.
- Thiamine <=> Thiamin diphosphate. ATP + Thiamine <=> AMP + Thiamin diphosphate (R00619, EC 2.7.6.2). Catalysed by thiamine pyrophosphokinase: Dyak_GE24200.
- L-Tryptophan <=> Tryptamine. L-Tryptophan <=> Tryptamine + CO2 (R00685, EC 4.1.1.105, 4.1.1.28). Catalysed by aromatic-L-amino-acid/L-tryptophan decarboxylase: Dyak_GE12670.
- [Protein]-L-serine + UDP-N-acetyl-D-galactosamine <=> Tn antigen. UDP-N-acetyl-D-galactosamine + [Protein]-L-serine <=> UDP + Tn antigen (R05907, EC 2.4.1.41). Catalysed by polypeptide N-acetylgalactosaminyltransferase: Dyak_GE10498, Dyak_GE11714, Dyak_GE14045, Dyak_GE14879, Dyak_GE15519, Dyak_GE18237, Dyak_GE18238, Dyak_GE18697, Dyak_GE19032, Dyak_GE19817, Dyak_GE20340, Dyak_GE22270, Dyak_GE22271, Dyak_GE22825, Dyak_GE23160, Dyak_GE24246.
- Tn antigen <=> Thomsen-Friedenreich antigen. UDP-D-galactose + Tn antigen <=> UDP + Thomsen-Friedenreich antigen (R05908, EC 2.4.1.122). Catalysed by glycoprotein-N-acetylgalactosamine 3-beta-galactosyltransferase: Dyak_GE10709, Dyak_GE15003, Dyak_GE15477, Dyak_GE18184, Dyak_GE18185, Dyak_GE19815, Dyak_GE21107, Dyak_GE21108, Dyak_GE22824, Dyak_GE23251, Dyak_GE27372, Dyak_GE28479.
- L-Threonine <=> 2-Oxobutanoate. L-Threonine <=> 2-Oxobutanoate + Ammonia (R00996, EC 4.3.1.19). Catalysed by threonine dehydratase: Dyak_GE25945.
- L-Cystathionine <=> L-Cysteine. L-Cystathionine + H2O <=> L-Cysteine + Ammonia + 2-Oxobutanoate (R01001, EC 4.4.1.1). Catalysed by cystathionine gamma-lyase: Dyak_GE11987.
- L-Tyrosine <=> Tyramine. L-Tyrosine <=> Tyramine + CO2 (R00736, EC 4.1.1.28). Catalysed by aromatic-L-amino-acid/L-tryptophan decarboxylase: Dyak_GE12670.
- (2R)-3-Sulfolactate <=> 3-Sulfopyruvate. (2R)-3-Sulfolactate + NAD+ <=> 3-Sulfopyruvate + NADH + H+ (R07136, EC 1.1.1.37). Catalysed by malate dehydrogenase: Dyak_GE25998; malate dehydrogenase: Dyak_GE20084, Dyak_GE21938, Dyak_GE25523.
- N-Acetylornithine <=> L-Ornithine. N-Acetylornithine + H2O <=> Acetate + L-Ornithine (R00669, EC 3.5.1.14). Catalysed by aminoacylase: Dyak_GE10351, Dyak_GE10352, Dyak_GE10353, Dyak_GE10354, Dyak_GE10355, Dyak_GE24682, Dyak_GE24683.
- L-Aspartate <=> beta-Alanine. L-Aspartate <=> beta-Alanine + CO2 (R00489, EC 4.1.1.11, 4.1.1.15). Catalysed by glutamate decarboxylase: Dyak_GE20651; sulfinoalanine decarboxylase / aspartate 1-decarboxylase: Dyak_GE18686, Dyak_GE19668, Dyak_GE23006.
- Acetoacetate <=> (R)-3-Hydroxybutanoate. (R)-3-Hydroxybutanoate + NAD+ <=> Acetoacetate + NADH + H+ (R01361, EC 1.1.1.30). Catalysed by 3-hydroxybutyrate dehydrogenase: Dyak_GE16595.
- L-Serine <=> Pyruvate. L-Serine <=> Pyruvate + Ammonia (R00220, EC 4.3.1.19). Catalysed by threonine dehydratase: Dyak_GE25945.
- Spermine <=> 3-Aminopropanal. Spermine + Oxygen + H2O <=> Spermidine + 3-Aminopropanal + Hydrogen peroxide (R09076, EC 1.5.3.16). Catalysed by spermine oxidase: Dyak_GE12859, Dyak_GE27806.
- 3-Aminopropanal <=> beta-Alanine. 3-Aminopropanal + NAD+ + H2O <=> beta-Alanine + NADH + H+ (R00904, EC 1.2.1.3, 1.2.1.5). Catalysed by aldehyde dehydrogenase (NAD+): Dyak_GE10603, Dyak_GE18837; aldehyde dehydrogenase (NAD(P)+): Dyak_GE23970; aldehyde dehydrogenase family 7 member A1: Dyak_GE22513, Dyak_GE22917.
- N-Acetyl-alpha-D-galactosamine 1-phosphate <=> UDP-N-acetyl-D-galactosamine. UTP + N-Acetyl-alpha-D-galactosamine 1-phosphate <=> Diphosphate + UDP-N-acetyl-D-galactosamine (R10183, EC 2.7.7.83). Catalysed by UDP-N-acetylglucosamine/UDP-N-acetylgalactosamine diphosphorylase: Dyak_GE18439.
- Androstenedione <=> Testosterone. Testosterone + NAD+ <=> Androstenedione + NADH + H+ (R01836, EC 1.1.1.239). Catalysed by 17beta-estradiol 17-dehydrogenase / 3alpha(17beta)-hydroxysteroid dehydrogenase (NAD+) / 3-oxoacyl-[acyl-carrier protein] reductase alpha subunit: Dyak_GE16292.
